bin_10_operams (gzampieri/coco_paper): Murein Recycling
Organism: an organism or community that the file does not name
16 reactions and 8 genes.
The model file names no subsystems; reactions are grouped by the subsystem or pathway that their identifiers have in BiGG, VMH, KEGG or MetaCyc, so a group may be only a fragment of its pathway.

1. Murein D,D-endopeptidase (murein4px4px4p) (periplasm) (MDDEP4pp)
   H2O + Three disacharide linked murein units (tetrapeptide crosslinked tetrapeptide (A2pm->D-ala) & tetrapeptide corsslinked tetrapeptide (A2pm->D-ala)) (middle of chain) → Three disacharide linked murein units (tetrapeptide crosslinked tetrapeptide (A2pm->D-ala), one uncrosslinked tetrapaptide) (middle of chain)  (periplasm)

2. Murein lytic transglycosylase (murein4px4p4p) (periplasm) (MLTGY4pp)
   Three disacharide linked murein units (tetrapeptide crosslinked tetrapeptide (A2pm->D-ala), one uncrosslinked tetrapaptide) (middle of chain) → N-Acetyl-D-glucosamine(anhydrous)N-Acetylmuramyl-tetrapeptide + Two disacharide linked murein units, tetrapeptide corsslinked tetrapeptide (A2pm->D-ala) (middle of chain)  (periplasm)
   Genes: bin_10_operams__5_24

3. N-Acetyl-D-glucosamine(anhydrous)N-Acetylmuramyl-tetrapeptide amidase (periplasm) (AGM4PApp)
   N-Acetyl-D-glucosamine(anhydrous)N-Acetylmuramyl-tetrapeptide + H2O → L-alanine-D-glutamate-meso-2,6-diaminoheptanedioate-D-alanine + N-Acetyl-D-glucosamine(anhydrous)N-Acetylmuramic acid  (periplasm)
   Genes: bin_10_operams__2_84

4. Tetrapeptide (LalaDgluMdapDala) transport via ABC system (periplasm) (4PEPTabcpp)
   ATP [cytosol] + H2O [cytosol] + L-alanine-D-glutamate-meso-2,6-diaminoheptanedioate-D-alanine [periplasm] → L-alanine-D-glutamate-meso-2,6-diaminoheptanedioate-D-alanine [cytosol] + ADP [cytosol] + H+ [cytosol] + Phosphate [cytosol]
   Genes: bin_10_operams__17_17 or (bin_10_operams__17_17 and bin_10_operams__17_18)

5. Tetrapeptide L,D-carboxypeptidase (4PCP)
   L-alanine-D-glutamate-meso-2,6-diaminoheptanedioate-D-alanine + H2O → L-alanine-D-glutamate-meso-2,6-diaminoheptanedioate + D-Alanine  (cytosol)

6. L-alanyl-gamma-D-glutamyl-meso-diaminopimelate hydrolase (LADGMDH)
   L-alanine-D-glutamate-meso-2,6-diaminoheptanedioate + H2O → Meso-2,6-Diaminoheptanedioate + L-alanine-D-glutamate  (cytosol)

7. L-alanyl-gamma-glutamate epimerase (ALAGLUE), EC 5.1.1.20
   L-alanine-D-glutamate ⇌ L-alanine-L-glutamate  (cytosol)

8. L-alanyl-gamma-L-glutamate peptidase (LALGP), EC 3.4.13.18
   L-alanine-L-glutamate + H2O → L-Alanine + L-Glutamate  (cytosol)
   Genes: bin_10_operams__11_81

9. UDP-N-acetylmuramate:L-alanyl-gamma-D-glutamyl-meso-diaminopimelate ligase (UM3PL)
   L-alanine-D-glutamate-meso-2,6-diaminoheptanedioate + ATP + UDP-N-acetylmuramate → ADP + H+ + Phosphate + UDP-N-acetylmuramoyl-L-alanyl-D-gamma-glutamyl-meso-2,6-diaminopimelate  (cytosol)

10. Murein D,D-endopeptidase (murein4px4p) (periplasm) (MDDEP1pp)
   H2O + Two disacharide linked murein units, tetrapeptide corsslinked tetrapeptide (A2pm->D-ala) (middle of chain) → Two linked disacharide tetrapeptide murein units (uncrosslinked, middle of chain)  (periplasm)

11. Murein lytic transglycosylase (murein4p4p) (periplasm) (MLTGY1pp)
   Two linked disacharide tetrapeptide murein units (uncrosslinked, middle of chain) → 2 N-Acetyl-D-glucosamine(anhydrous)N-Acetylmuramyl-tetrapeptide  (periplasm)
   Genes: bin_10_operams__5_24

12. Murein L,D-endopeptidase (murein5px3p) (periplasm) (MLDEP2pp)
   H2O + Two disacharide linked murein units, pentapeptide corsslinked tripeptide (A2pm->A2pm) (middle of chain) → Two linked disacharide pentapeptide and tripeptide murein units (uncrosslinked, middle of chain)  (periplasm)
   Genes: bin_10_operams__1_124 or bin_10_operams__2_83 or bin_10_operams__3_108

13. Murein lytic transglycosylase (murein4p3p) (periplasm) (MLTGY2pp)
   Two linked disacharide tetrapeptide and tripeptide murein units (uncrosslinked, middle of chain) → N-Acetyl-D-glucosamine(anhydrous)N-Acetylmuramyl-tripeptide + N-Acetyl-D-glucosamine(anhydrous)N-Acetylmuramyl-tetrapeptide  (periplasm)
   Genes: bin_10_operams__5_24

14. N-Acetyl-D-glucosamine(anhydrous)N-Acetylmuramyl-tripeptide amidase (periplasm) (AGM3PApp)
   N-Acetyl-D-glucosamine(anhydrous)N-Acetylmuramyl-tripeptide + H2O → L-alanine-D-glutamate-meso-2,6-diaminoheptanedioate + N-Acetyl-D-glucosamine(anhydrous)N-Acetylmuramic acid  (periplasm)
   Genes: bin_10_operams__2_84

15. Tripeptide (LalaDgluMdap) transport via ABC system (periplasm) (3PEPTabcpp)
   ATP [cytosol] + H2O [cytosol] + L-alanine-D-glutamate-meso-2,6-diaminoheptanedioate [periplasm] → L-alanine-D-glutamate-meso-2,6-diaminoheptanedioate [cytosol] + ADP [cytosol] + H+ [cytosol] + Phosphate [cytosol]
   Genes: bin_10_operams__17_17 or (bin_10_operams__17_17 and bin_10_operams__17_18)

16. Murein lytic transglycosylase (murein3p3p) (periplasm) (MLTGY3pp)
   Two linked disacharide tripeptide murein units (uncrosslinked, middle of chain) → 2 N-Acetyl-D-glucosamine(anhydrous)N-Acetylmuramyl-tripeptide  (periplasm)
   Genes: bin_10_operams__5_24

Genes: bin_10_operams__17_17, bin_10_operams__17_18, bin_10_operams__2_84, bin_10_operams__11_81, bin_10_operams__1_124, bin_10_operams__2_83, bin_10_operams__3_108, bin_10_operams__5_24